Path2Models BMID000000140906: N-Glycan biosynthesis
Organism: Corynebacterium diphtheriae (strain CDCE 8392)
1 reaction and 1 gene.
The model assigns no subsystems; reactions are grouped by the KEGG pathway of their KEGG reaction, so a group may be only a fragment of its pathway. Arrows are two-way because the pipeline did not curate directions.

- H(+) + GDP-alpha-D-mannose + Dolichyl phosphate ⇌ Dolichyl phosphate D-mannose + GDP(2-) in the intracellular. GDPmannose:dolichyl-phosphate O-beta-D-mannosyltransferase (EC 2.4.1.83), encoded by CDCE8392_1128.